The Consensus Genome-Scale Metabolic Model of Yeast (hongzhonglu/digital_cell_course): Glycerophospholipid metabolism (part 1 of 3)
Organism: Saccharomyces cerevisiae S288C
334 reactions and 21 genes.

reaction | equation | compartment | EC | gene rule | PMID
choline phosphate cytididyltransferase | choline phosphate + CTP + H+ → CDP-choline + diphosphate | cytoplasm | 2.7.7.15 | PCT1 | -
ethanolamine kinase | ATP + ethanolamine → ADP + H+ + O-phosphoethanolamine | cytoplasm | 2.7.1.32, 2.7.1.82 | EKI1 or CKI1 | 9506987
phosphoethanolamine cytidyltransferase | CTP + H+ + O-phosphoethanolamine → CDP-ethanolamine + diphosphate | cytoplasm | 2.7.7.14 | ECT1 | -
glycerol-3-phosphate dehydrogenase (fad) | FAD + glycerol 3-phosphate + H+ → dihydroxyacetone phosphate + FADH2 | mitochondrion | 1.1.5.3 | GUT2 | -
glycerol-3-phosphate dehydrogenase (NAD) | dihydroxyacetone phosphate + H+ + NADH → glycerol 3-phosphate + NAD | cytoplasm | 1.1.1.8 | GPD1 or GPD2 | 8196651
acyl dhap reductase (16:0), ER membrane | H+ + NADPH + acylglycerone phosphate (16:0) → NADP(+) + 1-acyl-sn-glycerol 3-phosphate (16:0) | endoplasmic reticulum membrane | 1.1.1.101 | AYR1 | 22345606
acyl dhap reductase (16:1), ER membrane | H+ + NADPH + acylglycerone phosphate (16:1) → NADP(+) + 1-acyl-sn-glycerol 3-phosphate (16:1) | endoplasmic reticulum membrane | 1.1.1.101 | AYR1 | 22345606
acyl dhap reductase (18:0), ER membrane | H+ + NADPH + acylglycerone phosphate (18:0) → NADP(+) + 1-acyl-sn-glycerol 3-phosphate (18:0) | endoplasmic reticulum membrane | 1.1.1.101 | AYR1 | 22345606
acyl dhap reductase (18:1), ER membrane | H+ + NADPH + acylglycerone phosphate (18:1) → NADP(+) + 1-acyl-sn-glycerol 3-phosphate (18:1) | endoplasmic reticulum membrane | 1.1.1.101 | AYR1 | 22345606
acyl dhap reductase (16:0), lipid particle | H+ + acylglycerone phosphate (16:0) + NADPH → 1-acyl-sn-glycerol 3-phosphate (16:0) + NADP(+) | lipid particle | 1.1.1.101 | AYR1 | 22345606
acyl dhap reductase (16:1), lipid particle | H+ + acylglycerone phosphate (16:1) + NADPH → 1-acyl-sn-glycerol 3-phosphate (16:1) + NADP(+) | lipid particle | 1.1.1.101 | AYR1 | 22345606
acyl dhap reductase (18:0), lipid particle | H+ + acylglycerone phosphate (18:0) + NADPH → 1-acyl-sn-glycerol 3-phosphate (18:0) + NADP(+) | lipid particle | 1.1.1.101 | AYR1 | 22345606
acyl dhap reductase (18:1), lipid particle | H+ + acylglycerone phosphate (18:1) + NADPH → 1-acyl-sn-glycerol 3-phosphate (18:1) + NADP(+) | lipid particle | 1.1.1.101 | AYR1 | 22345606
CDP-diacylglycerol synthase (1-16:0, 2-16:1), ER membrane | H+ + phosphatidate (1-16:0, 2-16:1) + CTP ⇌ diphosphate + CDP-diacylglycerol (1-16:0, 2-16:1) | endoplasmic reticulum membrane | 2.7.7.41 | CDS1 | 22345606
PS synthase (1-16:0, 2-16:1), ER membrane | CDP-diacylglycerol (1-16:0, 2-16:1) + L-serine → 2 H+ + CMP + phosphatidyl-L-serine (1-16:0, 2-16:1) | endoplasmic reticulum membrane | 2.7.8.8 | CHO1 | 22345606
CDP-diacylglycerol synthase (1-16:1, 2-16:1), ER membrane | H+ + phosphatidate (1-16:1, 2-16:1) + CTP ⇌ diphosphate + CDP-diacylglycerol (1-16:1, 2-16:1) | endoplasmic reticulum membrane | 2.7.7.41 | CDS1 | 22345606
PS synthase (1-16:1, 2-16:1), ER membrane | CDP-diacylglycerol (1-16:1, 2-16:1) + L-serine → 2 H+ + CMP + phosphatidyl-L-serine (1-16:1, 2-16:1) | endoplasmic reticulum membrane | 2.7.8.8 | CHO1 | 22345606
CDP-diacylglycerol synthase (1-18:0, 2-16:1), ER membrane | H+ + phosphatidate (1-18:0, 2-16:1) + CTP ⇌ diphosphate + CDP-diacylglycerol (1-18:0, 2-16:1) | endoplasmic reticulum membrane | 2.7.7.41 | CDS1 | 22345606
PS synthase (1-18:0, 2-16:1), ER membrane | CDP-diacylglycerol (1-18:0, 2-16:1) + L-serine → 2 H+ + CMP + phosphatidyl-L-serine (1-18:0, 2-16:1) | endoplasmic reticulum membrane | 2.7.8.8 | CHO1 | 22345606
CDP-diacylglycerol synthase (1-18:1, 2-16:1), ER membrane | H+ + phosphatidate (1-18:1, 2-16:1) + CTP ⇌ diphosphate + CDP-diacylglycerol (1-18:1, 2-16:1) | endoplasmic reticulum membrane | 2.7.7.41 | CDS1 | 22345606
PS synthase (1-18:1, 2-16:1), ER membrane | CDP-diacylglycerol (1-18:1, 2-16:1) + L-serine → 2 H+ + CMP + phosphatidyl-L-serine (1-18:1, 2-16:1) | endoplasmic reticulum membrane | 2.7.8.8 | CHO1 | 22345606
CDP-diacylglycerol synthase (1-16:0, 2-18:1), ER membrane | H+ + phosphatidate (1-16:0, 2-18:1) + CTP ⇌ diphosphate + CDP-diacylglycerol (1-16:0, 2-18:1) | endoplasmic reticulum membrane | 2.7.7.41 | CDS1 | 22345606
PS synthase (1-16:0, 2-18:1), ER membrane | CDP-diacylglycerol (1-16:0, 2-18:1) + L-serine → 2 H+ + CMP + phosphatidyl-L-serine (1-16:0, 2-18:1) | endoplasmic reticulum membrane | 2.7.8.8 | CHO1 | 22345606
CDP-diacylglycerol synthase (1-16:1, 2-18:1), ER membrane | H+ + phosphatidate (1-16:1, 2-18:1) + CTP ⇌ diphosphate + CDP-diacylglycerol (1-16:1, 2-18:1) | endoplasmic reticulum membrane | 2.7.7.41 | CDS1 | 22345606
PS synthase (1-16:1, 2-18:1), ER membrane | CDP-diacylglycerol (1-16:1, 2-18:1) + L-serine → 2 H+ + CMP + phosphatidyl-L-serine (1-16:1, 2-18:1) | endoplasmic reticulum membrane | 2.7.8.8 | CHO1 | 22345606
CDP-diacylglycerol synthase (1-18:0, 2-18:1), ER membrane | H+ + phosphatidate (1-18:0, 2-18:1) + CTP ⇌ diphosphate + CDP-diacylglycerol (1-18:0, 2-18:1) | endoplasmic reticulum membrane | 2.7.7.41 | CDS1 | 22345606
PS synthase (1-18:0, 2-18:1), ER membrane | CDP-diacylglycerol (1-18:0, 2-18:1) + L-serine → 2 H+ + CMP + phosphatidyl-L-serine (1-18:0, 2-18:1) | endoplasmic reticulum membrane | 2.7.8.8 | CHO1 | 22345606
CDP-diacylglycerol synthase (1-18:1, 2-18:1), ER membrane | H+ + phosphatidate (1-18:1, 2-18:1) + CTP ⇌ diphosphate + CDP-diacylglycerol (1-18:1, 2-18:1) | endoplasmic reticulum membrane | 2.7.7.41 | CDS1 | 22345606
PS synthase (1-18:1, 2-18:1), ER membrane | CDP-diacylglycerol (1-18:1, 2-18:1) + L-serine → 2 H+ + CMP + phosphatidyl-L-serine (1-18:1, 2-18:1) | endoplasmic reticulum membrane | 2.7.8.8 | CHO1 | 22345606
CDP-diacylglycerol synthase (1-16:0, 2-16:1), mitochondrial membrane | phosphatidate (1-16:0, 2-16:1) + CTP + H+ ⇌ diphosphate + CDP-diacylglycerol (1-16:0, 2-16:1) | mitochondrial membrane | 2.7.7.41 | CDS1 | 22345606
phosphatidylglycerolphosphate synthase (1-16:0, 2-16:1), mitochondrial membrane | CDP-diacylglycerol (1-16:0, 2-16:1) + glycerol 3-phosphate → CMP + 3-(3-sn-phosphatidyl)-sn-glycerol 1-phosphate (1-16:0, 2-16:1) | mitochondrial membrane | 2.7.8.5 | PGS1 | 22345606
CDP-diacylglycerol synthase (1-16:1, 2-16:1), mitochondrial membrane | CTP + H+ + phosphatidate (1-16:1, 2-16:1) ⇌ diphosphate + CDP-diacylglycerol (1-16:1, 2-16:1) | mitochondrial membrane | 2.7.7.41 | CDS1 | 22345606
phosphatidylglycerolphosphate synthase (1-16:1, 2-16:1), mitochondrial membrane | CDP-diacylglycerol (1-16:1, 2-16:1) + glycerol 3-phosphate → CMP + 3-(3-sn-phosphatidyl)-sn-glycerol 1-phosphate (1-16:1, 2-16:1) | mitochondrial membrane | 2.7.8.5 | PGS1 | 22345606
CDP-diacylglycerol synthase (1-18:0, 2-16:1), mitochondrial membrane | CTP + H+ + phosphatidate (1-18:0, 2-16:1) ⇌ diphosphate + CDP-diacylglycerol (1-18:0, 2-16:1) | mitochondrial membrane | 2.7.7.41 | CDS1 | 22345606
phosphatidylglycerolphosphate synthase (1-18:0, 2-16:1), mitochondrial membrane | CDP-diacylglycerol (1-18:0, 2-16:1) + glycerol 3-phosphate → CMP + 3-(3-sn-phosphatidyl)-sn-glycerol 1-phosphate (1-18:0, 2-16:1) | mitochondrial membrane | 2.7.8.5 | PGS1 | 22345606
CDP-diacylglycerol synthase (1-18:1, 2-16:1), mitochondrial membrane | CTP + H+ + phosphatidate (1-18:1, 2-16:1) ⇌ diphosphate + CDP-diacylglycerol (1-18:1, 2-16:1) | mitochondrial membrane | 2.7.7.41 | CDS1 | 22345606
phosphatidylglycerolphosphate synthase (1-18:1, 2-16:1), mitochondrial membrane | CDP-diacylglycerol (1-18:1, 2-16:1) + glycerol 3-phosphate → CMP + 3-(3-sn-phosphatidyl)-sn-glycerol 1-phosphate (1-18:1, 2-16:1) | mitochondrial membrane | 2.7.8.5 | PGS1 | 22345606
CDP-diacylglycerol synthase (1-16:0, 2-18:1), mitochondrial membrane | CTP + H+ + phosphatidate (1-16:0, 2-18:1) ⇌ diphosphate + CDP-diacylglycerol (1-16:0, 2-18:1) | mitochondrial membrane | 2.7.7.41 | CDS1 | 22345606
phosphatidylglycerolphosphate synthase (1-16:0, 2-18:1), mitochondrial membrane | CDP-diacylglycerol (1-16:0, 2-18:1) + glycerol 3-phosphate → CMP + 3-(3-sn-phosphatidyl)-sn-glycerol 1-phosphate (1-16:0, 2-18:1) | mitochondrial membrane | 2.7.8.5 | PGS1 | 22345606
CDP-diacylglycerol synthase (1-16:1, 2-18:1), mitochondrial membrane | CTP + H+ + phosphatidate (1-16:1, 2-18:1) ⇌ diphosphate + CDP-diacylglycerol (1-16:1, 2-18:1) | mitochondrial membrane | 2.7.7.41 | CDS1 | 22345606
phosphatidylglycerolphosphate synthase (1-16:1, 2-18:1), mitochondrial membrane | CDP-diacylglycerol (1-16:1, 2-18:1) + glycerol 3-phosphate → CMP + 3-(3-sn-phosphatidyl)-sn-glycerol 1-phosphate (1-16:1, 2-18:1) | mitochondrial membrane | 2.7.8.5 | PGS1 | 22345606
PS decarboxylase (1-16:0, 2-16:1), Golgi membrane | phosphatidyl-L-serine (1-16:0, 2-16:1) → carbon dioxide + phosphatidylethanolamine (1-16:0, 2-16:1) | Golgi membrane | 4.1.1.65 | PSD2 | 22345606
PS decarboxylase (1-16:1, 2-16:1), Golgi membrane | phosphatidyl-L-serine (1-16:1, 2-16:1) → carbon dioxide + phosphatidylethanolamine (1-16:1, 2-16:1) | Golgi membrane | 4.1.1.65 | PSD2 | 22345606
PS decarboxylase (1-18:0, 2-16:1), Golgi membrane | phosphatidyl-L-serine (1-18:0, 2-16:1) → carbon dioxide + phosphatidylethanolamine (1-18:0, 2-16:1) | Golgi membrane | 4.1.1.65 | PSD2 | 22345606
PS decarboxylase (1-18:1, 2-16:1), Golgi membrane | phosphatidyl-L-serine (1-18:1, 2-16:1) → carbon dioxide + phosphatidylethanolamine (1-18:1, 2-16:1) | Golgi membrane | 4.1.1.65 | PSD2 | 22345606
PS decarboxylase (1-16:0, 2-18:1), Golgi membrane | phosphatidyl-L-serine (1-16:0, 2-18:1) → carbon dioxide + phosphatidylethanolamine (1-16:0, 2-18:1) | Golgi membrane | 4.1.1.65 | PSD2 | 22345606
PS decarboxylase (1-16:1, 2-18:1), Golgi membrane | phosphatidyl-L-serine (1-16:1, 2-18:1) → carbon dioxide + phosphatidylethanolamine (1-16:1, 2-18:1) | Golgi membrane | 4.1.1.65 | PSD2 | 22345606
PS decarboxylase (1-18:0, 2-18:1), Golgi membrane | phosphatidyl-L-serine (1-18:0, 2-18:1) → carbon dioxide + phosphatidylethanolamine (1-18:0, 2-18:1) | Golgi membrane | 4.1.1.65 | PSD2 | 22345606
PS decarboxylase (1-18:1, 2-18:1), Golgi membrane | phosphatidyl-L-serine (1-18:1, 2-18:1) → carbon dioxide + phosphatidylethanolamine (1-18:1, 2-18:1) | Golgi membrane | 4.1.1.65 | PSD2 | 22345606
PS decarboxylase (1-16:0, 2-16:1), vacuolar membrane | phosphatidyl-L-serine (1-16:0, 2-16:1) → carbon dioxide + phosphatidylethanolamine (1-16:0, 2-16:1) | vacuolar membrane | 4.1.1.65 | PSD2 | 22345606
PS decarboxylase (1-16:1, 2-16:1), vacuolar membrane | phosphatidyl-L-serine (1-16:1, 2-16:1) → carbon dioxide + phosphatidylethanolamine (1-16:1, 2-16:1) | vacuolar membrane | 4.1.1.65 | PSD2 | 22345606
PS decarboxylase (1-18:0, 2-16:1), vacuolar membrane | phosphatidyl-L-serine (1-18:0, 2-16:1) → carbon dioxide + phosphatidylethanolamine (1-18:0, 2-16:1) | vacuolar membrane | 4.1.1.65 | PSD2 | 22345606
PS decarboxylase (1-18:1, 2-16:1), vacuolar membrane | phosphatidyl-L-serine (1-18:1, 2-16:1) → carbon dioxide + phosphatidylethanolamine (1-18:1, 2-16:1) | vacuolar membrane | 4.1.1.65 | PSD2 | 22345606
PS decarboxylase (1-16:0, 2-18:1), vacuolar membrane | phosphatidyl-L-serine (1-16:0, 2-18:1) → carbon dioxide + phosphatidylethanolamine (1-16:0, 2-18:1) | vacuolar membrane | 4.1.1.65 | PSD2 | 22345606
PS decarboxylase (1-16:1, 2-18:1), vacuolar membrane | phosphatidyl-L-serine (1-16:1, 2-18:1) → carbon dioxide + phosphatidylethanolamine (1-16:1, 2-18:1) | vacuolar membrane | 4.1.1.65 | PSD2 | 22345606
PS decarboxylase (1-18:0, 2-18:1), vacuolar membrane | phosphatidyl-L-serine (1-18:0, 2-18:1) → carbon dioxide + phosphatidylethanolamine (1-18:0, 2-18:1) | vacuolar membrane | 4.1.1.65 | PSD2 | 22345606
PS decarboxylase (1-18:1, 2-18:1), vacuolar membrane | phosphatidyl-L-serine (1-18:1, 2-18:1) → carbon dioxide + phosphatidylethanolamine (1-18:1, 2-18:1) | vacuolar membrane | 4.1.1.65 | PSD2 | 22345606
ethanolaminephosphotransferase (1-16:0, 2-16:1), ER membrane | diglyceride (1-16:0, 2-16:1) + CDP-ethanolamine → H+ + CMP + phosphatidylethanolamine (1-16:0, 2-16:1) | endoplasmic reticulum membrane | 2.7.8.1, 2.7.8.2 | EPT1 | 22345606
PE methyltransferase (1-16:0, 2-16:1), ER membrane | phosphatidylethanolamine (1-16:0, 2-16:1) + S-adenosyl-L-methionine → H+ + S-adenosyl-L-homocysteine + phosphatidyl-N-methylethanolamine (1-16:0, 2-16:1) | endoplasmic reticulum membrane | 2.1.1.17, 2.1.1.71 | CHO2 or OPI3 | 22345606
phosphatidyl-N-methylethanolamine methyltransferase (1-16:0, 2-16:1), ER membrane | S-adenosyl-L-methionine + phosphatidyl-N-methylethanolamine (1-16:0, 2-16:1) → H+ + S-adenosyl-L-homocysteine + phosphatidyl-N,N-dimethylethanolamine (1-16:0, 2-16:1) | endoplasmic reticulum membrane | 2.1.1.17, 2.1.1.71 | OPI3 | 22345606
phosphatidyl-N,N-dimethylethanolamine methyltransferase (1-16:0, 2-16:1), ER membrane | S-adenosyl-L-methionine + phosphatidyl-N,N-dimethylethanolamine (1-16:0, 2-16:1) → H+ + S-adenosyl-L-homocysteine + phosphatidylcholine (1-16:0, 2-16:1) | endoplasmic reticulum membrane | 2.1.1.17, 2.1.1.71 | OPI3 | 22345606
PC phospholipase B (1-16:0, 2-16:1), ER membrane | H2O + phosphatidylcholine (1-16:0, 2-16:1) → H+ + palmitoleate + 1-acylglycerophosphocholine (16:0) | endoplasmic reticulum membrane | 3.1.1.5 | NTE1 | 22345606
LPC phospholipase B (16:0), ER membrane | H2O + 1-acylglycerophosphocholine (16:0) → H+ + palmitate + sn-glycero-3-phosphocholine | endoplasmic reticulum membrane | 3.1.1.5 | NTE1 | 22345606
ethanolaminephosphotransferase (1-16:1, 2-16:1), ER membrane | diglyceride (1-16:1, 2-16:1) + CDP-ethanolamine → H+ + CMP + phosphatidylethanolamine (1-16:1, 2-16:1) | endoplasmic reticulum membrane | 2.7.8.1, 2.7.8.2 | EPT1 | 22345606
PE methyltransferase (1-16:1, 2-16:1), ER membrane | S-adenosyl-L-methionine + phosphatidylethanolamine (1-16:1, 2-16:1) → H+ + S-adenosyl-L-homocysteine + phosphatidyl-N-methylethanolamine (1-16:1, 2-16:1) | endoplasmic reticulum membrane | 2.1.1.17, 2.1.1.71 | CHO2 or OPI3 | 22345606
phosphatidyl-N-methylethanolamine methyltransferase (1-16:1, 2-16:1), ER membrane | S-adenosyl-L-methionine + phosphatidyl-N-methylethanolamine (1-16:1, 2-16:1) → H+ + S-adenosyl-L-homocysteine + phosphatidyl-N,N-dimethylethanolamine (1-16:1, 2-16:1) | endoplasmic reticulum membrane | 2.1.1.17, 2.1.1.71 | OPI3 | 22345606
phosphatidyl-N,N-dimethylethanolamine methyltransferase (1-16:1, 2-16:1), ER membrane | S-adenosyl-L-methionine + phosphatidyl-N,N-dimethylethanolamine (1-16:1, 2-16:1) → H+ + S-adenosyl-L-homocysteine + phosphatidylcholine (1-16:1, 2-16:1) | endoplasmic reticulum membrane | 2.1.1.17, 2.1.1.71 | OPI3 | 22345606
PC phospholipase B (1-16:1, 2-16:1), ER membrane | H2O + phosphatidylcholine (1-16:1, 2-16:1) → H+ + palmitoleate + 1-acylglycerophosphocholine (16:1) | endoplasmic reticulum membrane | 3.1.1.5 | NTE1 | 22345606
LPC phospholipase B (16:1), ER membrane | H2O + 1-acylglycerophosphocholine (16:1) → H+ + palmitoleate + sn-glycero-3-phosphocholine | endoplasmic reticulum membrane | 3.1.1.5 | NTE1 | 22345606
ethanolaminephosphotransferase (1-18:0, 2-16:1), ER membrane | diglyceride (1-18:0, 2-16:1) + CDP-ethanolamine → H+ + CMP + phosphatidylethanolamine (1-18:0, 2-16:1) | endoplasmic reticulum membrane | 2.7.8.1, 2.7.8.2 | EPT1 | 22345606
PE methyltransferase (1-18:0, 2-16:1), ER membrane | S-adenosyl-L-methionine + phosphatidylethanolamine (1-18:0, 2-16:1) → H+ + S-adenosyl-L-homocysteine + phosphatidyl-N-methylethanolamine (1-18:0, 2-16:1) | endoplasmic reticulum membrane | 2.1.1.17, 2.1.1.71 | CHO2 or OPI3 | 22345606
phosphatidyl-N-methylethanolamine methyltransferase (1-18:0, 2-16:1), ER membrane | S-adenosyl-L-methionine + phosphatidyl-N-methylethanolamine (1-18:0, 2-16:1) → H+ + S-adenosyl-L-homocysteine + phosphatidyl-N,N-dimethylethanolamine (1-18:0, 2-16:1) | endoplasmic reticulum membrane | 2.1.1.17, 2.1.1.71 | OPI3 | 22345606
phosphatidyl-N,N-dimethylethanolamine methyltransferase (1-18:0, 2-16:1), ER membrane | S-adenosyl-L-methionine + phosphatidyl-N,N-dimethylethanolamine (1-18:0, 2-16:1) → H+ + S-adenosyl-L-homocysteine + phosphatidylcholine (1-18:0, 2-16:1) | endoplasmic reticulum membrane | 2.1.1.17, 2.1.1.71 | OPI3 | 22345606
PC phospholipase B (1-18:0, 2-16:1), ER membrane | H2O + phosphatidylcholine (1-18:0, 2-16:1) → H+ + palmitoleate + 1-acylglycerophosphocholine (18:0) | endoplasmic reticulum membrane | 3.1.1.5 | NTE1 | 22345606
LPC phospholipase B (18:0), ER membrane | H2O + 1-acylglycerophosphocholine (18:0) → H+ + stearate + sn-glycero-3-phosphocholine | endoplasmic reticulum membrane | 3.1.1.5 | NTE1 | 22345606
ethanolaminephosphotransferase (1-18:1, 2-16:1), ER membrane | diglyceride (1-18:1, 2-16:1) + CDP-ethanolamine → H+ + CMP + phosphatidylethanolamine (1-18:1, 2-16:1) | endoplasmic reticulum membrane | 2.7.8.1, 2.7.8.2 | EPT1 | 22345606
PE methyltransferase (1-18:1, 2-16:1), ER membrane | S-adenosyl-L-methionine + phosphatidylethanolamine (1-18:1, 2-16:1) → H+ + S-adenosyl-L-homocysteine + phosphatidyl-N-methylethanolamine (1-18:1, 2-16:1) | endoplasmic reticulum membrane | 2.1.1.17, 2.1.1.71 | CHO2 or OPI3 | 22345606
phosphatidyl-N-methylethanolamine methyltransferase (1-18:1, 2-16:1), ER membrane | S-adenosyl-L-methionine + phosphatidyl-N-methylethanolamine (1-18:1, 2-16:1) → H+ + S-adenosyl-L-homocysteine + phosphatidyl-N,N-dimethylethanolamine (1-18:1, 2-16:1) | endoplasmic reticulum membrane | 2.1.1.17, 2.1.1.71 | OPI3 | 22345606
phosphatidyl-N,N-dimethylethanolamine methyltransferase (1-18:1, 2-16:1), ER membrane | S-adenosyl-L-methionine + phosphatidyl-N,N-dimethylethanolamine (1-18:1, 2-16:1) → H+ + S-adenosyl-L-homocysteine + phosphatidylcholine (1-18:1, 2-16:1) | endoplasmic reticulum membrane | 2.1.1.17, 2.1.1.71 | OPI3 | 22345606
PC phospholipase B (1-18:1, 2-16:1), ER membrane | H2O + phosphatidylcholine (1-18:1, 2-16:1) → H+ + palmitoleate + 1-acylglycerophosphocholine (18:1) | endoplasmic reticulum membrane | 3.1.1.5 | NTE1 | 22345606
LPC phospholipase B (18:1), ER membrane | H2O + 1-acylglycerophosphocholine (18:1) → H+ + oleate + sn-glycero-3-phosphocholine | endoplasmic reticulum membrane | 3.1.1.5 | NTE1 | 22345606
ethanolaminephosphotransferase (1-16:0, 2-18:1), ER membrane | diglyceride (1-16:0, 2-18:1) + CDP-ethanolamine → H+ + CMP + phosphatidylethanolamine (1-16:0, 2-18:1) | endoplasmic reticulum membrane | 2.7.8.1, 2.7.8.2 | EPT1 | 22345606
PE methyltransferase (1-16:0, 2-18:1), ER membrane | S-adenosyl-L-methionine + phosphatidylethanolamine (1-16:0, 2-18:1) → H+ + S-adenosyl-L-homocysteine + phosphatidyl-N-methylethanolamine (1-16:0, 2-18:1) | endoplasmic reticulum membrane | 2.1.1.17, 2.1.1.71 | CHO2 or OPI3 | 22345606
phosphatidyl-N-methylethanolamine methyltransferase (1-16:0, 2-18:1), ER membrane | S-adenosyl-L-methionine + phosphatidyl-N-methylethanolamine (1-16:0, 2-18:1) → H+ + S-adenosyl-L-homocysteine + phosphatidyl-N,N-dimethylethanolamine (1-16:0, 2-18:1) | endoplasmic reticulum membrane | 2.1.1.17, 2.1.1.71 | OPI3 | 22345606
phosphatidyl-N,N-dimethylethanolamine methyltransferase (1-16:0, 2-18:1), ER membrane | S-adenosyl-L-methionine + phosphatidyl-N,N-dimethylethanolamine (1-16:0, 2-18:1) → H+ + S-adenosyl-L-homocysteine + phosphatidylcholine (1-16:0, 2-18:1) | endoplasmic reticulum membrane | 2.1.1.17, 2.1.1.71 | OPI3 | 22345606
PC phospholipase B (1-16:0, 2-18:1), ER membrane | H2O + phosphatidylcholine (1-16:0, 2-18:1) → H+ + oleate + 1-acylglycerophosphocholine (16:0) | endoplasmic reticulum membrane | 3.1.1.5 | NTE1 | 22345606
ethanolaminephosphotransferase (1-16:1, 2-18:1), ER membrane | diglyceride (1-16:1, 2-18:1) + CDP-ethanolamine → H+ + CMP + phosphatidylethanolamine (1-16:1, 2-18:1) | endoplasmic reticulum membrane | 2.7.8.1, 2.7.8.2 | EPT1 | 22345606
PE methyltransferase (1-16:1, 2-18:1), ER membrane | S-adenosyl-L-methionine + phosphatidylethanolamine (1-16:1, 2-18:1) → H+ + S-adenosyl-L-homocysteine + phosphatidyl-N-methylethanolamine (1-16:1, 2-18:1) | endoplasmic reticulum membrane | 2.1.1.17, 2.1.1.71 | CHO2 or OPI3 | 22345606
phosphatidyl-N-methylethanolamine methyltransferase (1-16:1, 2-18:1), ER membrane | S-adenosyl-L-methionine + phosphatidyl-N-methylethanolamine (1-16:1, 2-18:1) → H+ + S-adenosyl-L-homocysteine + phosphatidyl-N,N-dimethylethanolamine (1-16:1, 2-18:1) | endoplasmic reticulum membrane | 2.1.1.17, 2.1.1.71 | OPI3 | 22345606
phosphatidyl-N,N-dimethylethanolamine methyltransferase (1-16:1, 2-18:1), ER membrane | S-adenosyl-L-methionine + phosphatidyl-N,N-dimethylethanolamine (1-16:1, 2-18:1) → H+ + S-adenosyl-L-homocysteine + phosphatidylcholine (1-16:1, 2-18:1) | endoplasmic reticulum membrane | 2.1.1.17, 2.1.1.71 | OPI3 | 22345606
PC phospholipase B (1-16:1, 2-18:1), ER membrane | H2O + phosphatidylcholine (1-16:1, 2-18:1) → H+ + oleate + 1-acylglycerophosphocholine (16:1) | endoplasmic reticulum membrane | 3.1.1.5 | NTE1 | 22345606
ethanolaminephosphotransferase (1-18:0, 2-18:1), ER membrane | diglyceride (1-18:0, 2-18:1) + CDP-ethanolamine → H+ + CMP + phosphatidylethanolamine (1-18:0, 2-18:1) | endoplasmic reticulum membrane | 2.7.8.1, 2.7.8.2 | EPT1 | 22345606
PE methyltransferase (1-18:0, 2-18:1), ER membrane | S-adenosyl-L-methionine + phosphatidylethanolamine (1-18:0, 2-18:1) → H+ + S-adenosyl-L-homocysteine + phosphatidyl-N-methylethanolamine (1-18:0, 2-18:1) | endoplasmic reticulum membrane | 2.1.1.17, 2.1.1.71 | CHO2 or OPI3 | 22345606
phosphatidyl-N-methylethanolamine methyltransferase (1-18:0, 2-18:1), ER membrane | S-adenosyl-L-methionine + phosphatidyl-N-methylethanolamine (1-18:0, 2-18:1) → H+ + S-adenosyl-L-homocysteine + phosphatidyl-N,N-dimethylethanolamine (1-18:0, 2-18:1) | endoplasmic reticulum membrane | 2.1.1.17, 2.1.1.71 | OPI3 | 22345606
phosphatidyl-N,N-dimethylethanolamine methyltransferase (1-18:0, 2-18:1), ER membrane | S-adenosyl-L-methionine + phosphatidyl-N,N-dimethylethanolamine (1-18:0, 2-18:1) → H+ + S-adenosyl-L-homocysteine + phosphatidylcholine (1-18:0, 2-18:1) | endoplasmic reticulum membrane | 2.1.1.17, 2.1.1.71 | OPI3 | 22345606
PC phospholipase B (1-18:0, 2-18:1), ER membrane | H2O + phosphatidylcholine (1-18:0, 2-18:1) → H+ + oleate + 1-acylglycerophosphocholine (18:0) | endoplasmic reticulum membrane | 3.1.1.5 | NTE1 | 22345606
ethanolaminephosphotransferase (1-18:1, 2-18:1), ER membrane | diglyceride (1-18:1, 2-18:1) + CDP-ethanolamine → H+ + CMP + phosphatidylethanolamine (1-18:1, 2-18:1) | endoplasmic reticulum membrane | 2.7.8.1, 2.7.8.2 | EPT1 | 22345606
PE methyltransferase (1-18:1, 2-18:1), ER membrane | S-adenosyl-L-methionine + phosphatidylethanolamine (1-18:1, 2-18:1) → H+ + S-adenosyl-L-homocysteine + phosphatidyl-N-methylethanolamine (1-18:1, 2-18:1) | endoplasmic reticulum membrane | 2.1.1.17, 2.1.1.71 | CHO2 or OPI3 | 22345606
phosphatidyl-N-methylethanolamine methyltransferase (1-18:1, 2-18:1), ER membrane | S-adenosyl-L-methionine + phosphatidyl-N-methylethanolamine (1-18:1, 2-18:1) → H+ + S-adenosyl-L-homocysteine + phosphatidyl-N,N-dimethylethanolamine (1-18:1, 2-18:1) | endoplasmic reticulum membrane | 2.1.1.17, 2.1.1.71 | OPI3 | 22345606
phosphatidyl-N,N-dimethylethanolamine methyltransferase (1-18:1, 2-18:1), ER membrane | S-adenosyl-L-methionine + phosphatidyl-N,N-dimethylethanolamine (1-18:1, 2-18:1) → H+ + S-adenosyl-L-homocysteine + phosphatidylcholine (1-18:1, 2-18:1) | endoplasmic reticulum membrane | 2.1.1.17, 2.1.1.71 | OPI3 | 22345606
PC phospholipase B (1-18:1, 2-18:1), ER membrane | H2O + phosphatidylcholine (1-18:1, 2-18:1) → H+ + oleate + 1-acylglycerophosphocholine (18:1) | endoplasmic reticulum membrane | 3.1.1.5 | NTE1 | 22345606
cholinephosphotransferase (1-16:0, 2-16:1), ER membrane | diglyceride (1-16:0, 2-16:1) + CDP-choline → H+ + CMP + phosphatidylcholine (1-16:0, 2-16:1) | endoplasmic reticulum membrane | 2.7.8.1, 2.7.8.2 | EPT1 or CPT1 | 22345606
cholinephosphotransferase (1-16:1, 2-16:1), ER membrane | diglyceride (1-16:1, 2-16:1) + CDP-choline → H+ + CMP + phosphatidylcholine (1-16:1, 2-16:1) | endoplasmic reticulum membrane | 2.7.8.1, 2.7.8.2 | EPT1 or CPT1 | 22345606
cholinephosphotransferase (1-18:0, 2-16:1), ER membrane | diglyceride (1-18:0, 2-16:1) + CDP-choline → H+ + CMP + phosphatidylcholine (1-18:0, 2-16:1) | endoplasmic reticulum membrane | 2.7.8.1, 2.7.8.2 | EPT1 or CPT1 | 22345606
cholinephosphotransferase (1-18:1, 2-16:1), ER membrane | diglyceride (1-18:1, 2-16:1) + CDP-choline → H+ + CMP + phosphatidylcholine (1-18:1, 2-16:1) | endoplasmic reticulum membrane | 2.7.8.1, 2.7.8.2 | EPT1 or CPT1 | 22345606
cholinephosphotransferase (1-16:0, 2-18:1), ER membrane | diglyceride (1-16:0, 2-18:1) + CDP-choline → H+ + CMP + phosphatidylcholine (1-16:0, 2-18:1) | endoplasmic reticulum membrane | 2.7.8.1, 2.7.8.2 | EPT1 or CPT1 | 22345606
cholinephosphotransferase (1-16:1, 2-18:1), ER membrane | diglyceride (1-16:1, 2-18:1) + CDP-choline → H+ + CMP + phosphatidylcholine (1-16:1, 2-18:1) | endoplasmic reticulum membrane | 2.7.8.1, 2.7.8.2 | EPT1 or CPT1 | 22345606
cholinephosphotransferase (1-18:0, 2-18:1), ER membrane | diglyceride (1-18:0, 2-18:1) + CDP-choline → H+ + CMP + phosphatidylcholine (1-18:0, 2-18:1) | endoplasmic reticulum membrane | 2.7.8.1, 2.7.8.2 | EPT1 or CPT1 | 22345606
cholinephosphotransferase (1-18:1, 2-18:1), ER membrane | diglyceride (1-18:1, 2-18:1) + CDP-choline → H+ + CMP + phosphatidylcholine (1-18:1, 2-18:1) | endoplasmic reticulum membrane | 2.7.8.1, 2.7.8.2 | EPT1 or CPT1 | 22345606
PS phospholipase B (1-16:0, 2-16:1), cell envelope | H2O + phosphatidyl-L-serine (1-16:0, 2-16:1) → H+ + palmitoleate + 1-acylglycerophosphoserine (16:0) | cell envelope | 3.1.1.5 | PLB2 or PLB3 | 22345606
LPS phospholipase B (16:0), cell envelope | H2O + 1-acylglycerophosphoserine (16:0) → H+ + palmitate + sn-glycero-3-phosphoserine | cell envelope | 3.1.1.5 | PLB2 or PLB3 | 22345606
PS phospholipase B (1-16:1, 2-16:1), cell envelope | H2O + phosphatidyl-L-serine (1-16:1, 2-16:1) → H+ + palmitoleate + 1-acylglycerophosphoserine (16:1) | cell envelope | 3.1.1.5 | PLB2 or PLB3 | 22345606
LPS phospholipase B (16:1), cell envelope | H2O + 1-acylglycerophosphoserine (16:1) → H+ + palmitoleate + sn-glycero-3-phosphoserine | cell envelope | 3.1.1.5 | PLB2 or PLB3 | 22345606
PS phospholipase B (1-18:0, 2-16:1), cell envelope | H2O + phosphatidyl-L-serine (1-18:0, 2-16:1) → H+ + palmitoleate + 1-acylglycerophosphoserine (18:0) | cell envelope | 3.1.1.5 | PLB2 or PLB3 | 22345606
LPS phospholipase B (18:0), cell envelope | H2O + 1-acylglycerophosphoserine (18:0) → H+ + stearate + sn-glycero-3-phosphoserine | cell envelope | 3.1.1.5 | PLB2 or PLB3 | 22345606
PS phospholipase B (1-18:1, 2-16:1), cell envelope | H2O + phosphatidyl-L-serine (1-18:1, 2-16:1) → H+ + palmitoleate + 1-acylglycerophosphoserine (18:1) | cell envelope | 3.1.1.5 | PLB2 or PLB3 | 22345606
LPS phospholipase B (18:1), cell envelope | H2O + 1-acylglycerophosphoserine (18:1) → H+ + oleate + sn-glycero-3-phosphoserine | cell envelope | 3.1.1.5 | PLB2 or PLB3 | 22345606
PS phospholipase B (1-16:0, 2-18:1), cell envelope | H2O + phosphatidyl-L-serine (1-16:0, 2-18:1) → H+ + oleate + 1-acylglycerophosphoserine (16:0) | cell envelope | 3.1.1.5 | PLB2 or PLB3 | 22345606
PS phospholipase B (1-16:1, 2-18:1), cell envelope | H2O + phosphatidyl-L-serine (1-16:1, 2-18:1) → H+ + oleate + 1-acylglycerophosphoserine (16:1) | cell envelope | 3.1.1.5 | PLB2 or PLB3 | 22345606
PS phospholipase B (1-18:0, 2-18:1), cell envelope | H2O + phosphatidyl-L-serine (1-18:0, 2-18:1) → H+ + oleate + 1-acylglycerophosphoserine (18:0) | cell envelope | 3.1.1.5 | PLB2 or PLB3 | 22345606
PS phospholipase B (1-18:1, 2-18:1), cell envelope | H2O + phosphatidyl-L-serine (1-18:1, 2-18:1) → H+ + oleate + 1-acylglycerophosphoserine (18:1) | cell envelope | 3.1.1.5 | PLB2 or PLB3 | 22345606
PI phospholipase B (1-16:0, 2-16:1), cell envelope | 1-phosphatidyl-1D-myo-inositol (1-16:0, 2-16:1) + H2O → H+ + palmitoleate + 1-acylglycerophosphoinositol (16:0) | cell envelope | 3.1.1.5 | PLB3 | 22345606
LPI phospholipase B (16:0), cell envelope | H2O + 1-acylglycerophosphoinositol (16:0) → 2 H+ + palmitate + 1-(sn-glycero-3-phospho)-1D-myo-inositol | cell envelope | 3.1.1.5 | PLB3 | 22345606
PI phospholipase B (1-16:1, 2-16:1), cell envelope | 1-phosphatidyl-1D-myo-inositol (1-16:1, 2-16:1) + H2O → H+ + palmitoleate + 1-acylglycerophosphoinositol (16:1) | cell envelope | 3.1.1.5 | PLB3 | 22345606
LPI phospholipase B (16:1), cell envelope | H2O + 1-acylglycerophosphoinositol (16:1) → 2 H+ + palmitoleate + 1-(sn-glycero-3-phospho)-1D-myo-inositol | cell envelope | 3.1.1.5 | PLB3 | 22345606
PI phospholipase B (1-18:0, 2-16:1), cell envelope | 1-phosphatidyl-1D-myo-inositol (1-18:0, 2-16:1) + H2O → H+ + palmitoleate + 1-acylglycerophosphoinositol (18:0) | cell envelope | 3.1.1.5 | PLB3 | 22345606
LPI phospholipase B (18:0), cell envelope | H2O + 1-acylglycerophosphoinositol (18:0) → 2 H+ + stearate + 1-(sn-glycero-3-phospho)-1D-myo-inositol | cell envelope | 3.1.1.5 | PLB3 | 22345606
PI phospholipase B (1-18:1, 2-16:1), cell envelope | 1-phosphatidyl-1D-myo-inositol (1-18:1, 2-16:1) + H2O → H+ + palmitoleate + 1-acylglycerophosphoinositol (18:1) | cell envelope | 3.1.1.5 | PLB3 | 22345606
LPI phospholipase B (18:1), cell envelope | H2O + 1-acylglycerophosphoinositol (18:1) → 2 H+ + oleate + 1-(sn-glycero-3-phospho)-1D-myo-inositol | cell envelope | 3.1.1.5 | PLB3 | 22345606
PI phospholipase B (1-16:0, 2-18:1), cell envelope | 1-phosphatidyl-1D-myo-inositol (1-16:0, 2-18:1) + H2O → H+ + oleate + 1-acylglycerophosphoinositol (16:0) | cell envelope | 3.1.1.5 | PLB3 | 22345606
PI phospholipase B (1-16:1, 2-18:1), cell envelope | 1-phosphatidyl-1D-myo-inositol (1-16:1, 2-18:1) + H2O → H+ + oleate + 1-acylglycerophosphoinositol (16:1) | cell envelope | 3.1.1.5 | PLB3 | 22345606
PI phospholipase B (1-18:0, 2-18:1), cell envelope | 1-phosphatidyl-1D-myo-inositol (1-18:0, 2-18:1) + H2O → H+ + oleate + 1-acylglycerophosphoinositol (18:0) | cell envelope | 3.1.1.5 | PLB3 | 22345606
PI phospholipase B (1-18:1, 2-18:1), cell envelope | 1-phosphatidyl-1D-myo-inositol (1-18:1, 2-18:1) + H2O → H+ + oleate + 1-acylglycerophosphoinositol (18:1) | cell envelope | 3.1.1.5 | PLB3 | 22345606
Putative esterase YMR210W (EC 3.1.1.-) | H2O + 1-oleoyl-sn-glycerol → glycerol + H+ + oleate | cytoplasm | 3.1.1.- | MGL2 | -
MLCL (2-16:1, 3-16:0, 4-16:1):PC (1-16:0, 2-16:1) acyltransferase, mitochondrial membrane | monolysocardiolipin (2-16:1, 3-16:0, 4-16:1) + phosphatidylcholine (1-16:0, 2-16:1) ⇌ cardiolipin (1-16:1, 2-16:1, 3-16:0, 4-16:1) + 1-acylglycerophosphocholine (16:0) | mitochondrial membrane | 2.3.1.23 | TAZ1 | 22345606
MLCL (2-16:1, 3-16:0, 4-16:1):PC (1-16:1, 2-16:1) acyltransferase, mitochondrial membrane | monolysocardiolipin (2-16:1, 3-16:0, 4-16:1) + phosphatidylcholine (1-16:1, 2-16:1) ⇌ cardiolipin (1-16:1, 2-16:1, 3-16:0, 4-16:1) + 1-acylglycerophosphocholine (16:1) | mitochondrial membrane | 2.3.1.23 | TAZ1 | 22345606